A KEGG organism pathway
Organism: Rhizobium etli CFN 42 (Prokaryotes > Bacteria > Alphaproteobacteria > Rhizobium)
The steps and any description are KEGG's general ones. This genome's genes are matched to them by orthology.

## Reactions
* 1-Hydroxymethylnaphthalene => 1-Naphthaldehyde. 1-Hydroxymethylnaphthalene + NAD+ <=> 1-Naphthaldehyde + NADH + H+ (R06917, EC 1.1.1.1). Catalysed by alcohol dehydrogenase: RHE_CH02884, RHE_CH01189, RHE_CH02474, RHE_CH00460, RHE_PD00107, RHE_PF00203; S-(hydroxymethyl)glutathione dehydrogenase / alcohol dehydrogenase: RHE_PD00107, adhCf (RHE_PF00402), adhCch (RHE_CH02227); alcohol dehydrogenase, propanol-preferring: adhA2 (RHE_PC00106), adhA1 (RHE_PC00105).
* (2-Naphthyl)methanol => 2-Naphthaldehyde. (2-Naphthyl)methanol + NAD+ <=> 2-Naphthaldehyde + NADH + H+ (R06927, EC 1.1.1.1). Catalysed by alcohol dehydrogenase: RHE_CH02884, RHE_CH01189, RHE_CH02474, RHE_CH00460, RHE_PD00107, RHE_PF00203; S-(hydroxymethyl)glutathione dehydrogenase / alcohol dehydrogenase: RHE_PD00107, adhCf, adhCch; alcohol dehydrogenase, propanol-preferring: adhA2, adhA1.

This pathway is Naphthalene degradation - Rhizobium etli CFN 42.
KEGG pathway ret00626
Class: Metabolism > Xenobiotics biodegradation and metabolism
